MetaCyc:Rubisco shunt in an organism or community that the file does not name
Subsystem of Model Exported from COBRA Toolbox (emilpaulitz/PCM), a genome-scale metabolic model of an organism or community that the file does not name. It holds 26 reactions and 17 genes.

reaction | equation | compartment | EC | gene rule | PMID
PyrK_h_EXP_1: Pyr kinase | Adenosine 5-diphosphate + Phosphoenolpyruvate + H+, proton + 0.00453322 prot_G00303 + 0.00473809 prot_G00922 => Adenosine 5-triphosphate + Pyruvate | chloroplast | 2.7.1.40 | ATTul_0_1G39020 and ATTul_0_3G32060 | -
Ru5PK_h: Ru5P kinase | Adenosine 5-triphosphate + Ribulose 5-phosphate + 0.0168559 prot_G00327 => Adenosine 5-diphosphate + H+, proton + Ribulose 1,5-bisphosphate | chloroplast | 2.7.1.19 | ATTul_0_1G38650 | -
PyrK_h_EXP_2: Pyr kinase | Adenosine 5-diphosphate + Phosphoenolpyruvate + H+, proton + 0.00473809 prot_G00922 + 0.00459929 prot_G01405 => Adenosine 5-triphosphate + Pyruvate | chloroplast | 2.7.1.40 | ATTul_0_3G32060 and ATTul_0_5G51470 | -
R01067_REV_EXP_1: D-Fructose 6-phosphate:D-glyceraldehyde-3-phosphate glycolaldehyde transferase (reversible) | 2 H+, proton + Xylulose 5-phosphate + Erythrose 4-phosphate + 0.173234 prot_G00521 => D-Fructose 6-phosphate + Glyceraldehyde 3-phosphate | chloroplast | 2.2.1.1 | ATTul_0_2G44070 | -
R01067_EXP_1: D-Fructose 6-phosphate:D-glyceraldehyde-3-phosphate glycolaldehyde transferase | D-Fructose 6-phosphate + Glyceraldehyde 3-phosphate + 0.173234 prot_G00521 => 2 H+, proton + Xylulose 5-phosphate + Erythrose 4-phosphate | chloroplast | 2.2.1.1 | ATTul_0_2G44070 | -
R01067_REV_EXP_2: D-Fructose 6-phosphate:D-glyceraldehyde-3-phosphate glycolaldehyde transferase (reversible) | 2 H+, proton + Xylulose 5-phosphate + Erythrose 4-phosphate + 0.173354 prot_G00944 => D-Fructose 6-phosphate + Glyceraldehyde 3-phosphate | chloroplast | 2.2.1.1 | ATTul_0_3G55330 | -
R01067_EXP_2: D-Fructose 6-phosphate:D-glyceraldehyde-3-phosphate glycolaldehyde transferase | D-Fructose 6-phosphate + Glyceraldehyde 3-phosphate + 0.173354 prot_G00944 => 2 H+, proton + Xylulose 5-phosphate + Erythrose 4-phosphate | chloroplast | 2.2.1.1 | ATTul_0_3G55330 | -
R08575: sedoheptulose-7-phosphate:D-glyceraldehyde-3-phosphate glyceronetransferase | 2 H+, proton + Glyceraldehyde 3-phosphate + Sedoheptulose 7-phosphate + 0.851261 prot_G01367 => D-Fructose 6-phosphate + Erythrose 4-phosphate | chloroplast | 2.2.1.2 | ATTul_0_5G21110 | -
R08575_REV: sedoheptulose-7-phosphate:D-glyceraldehyde-3-phosphate glyceronetransferase (reversible) | D-Fructose 6-phosphate + Erythrose 4-phosphate + 0.496251 prot_G01367 => 2 H+, proton + Glyceraldehyde 3-phosphate + Sedoheptulose 7-phosphate | chloroplast | 2.2.1.2 | ATTul_0_5G21110 | -
R01529_REV: D-Ribulose-5-phosphate 3-epimerase (reversible) | Xylulose 5-phosphate + 0.000975235 prot_G01362 => Ribulose 5-phosphate | chloroplast | 5.1.3.1 | ATTul_0_5G59730 | -
R01529: D-Ribulose-5-phosphate 3-epimerase | Ribulose 5-phosphate + 0.000975235 prot_G01362 => Xylulose 5-phosphate | chloroplast | 5.1.3.1 | ATTul_0_5G59730 | -
RBC_h_EXP_1: RuBisCO | H2O, water + Ribulose 1,5-bisphosphate + CO2, carbon dioxide + 1.14905 prot_G00057 + 1.73374 prot_G01617 => 2 H+, proton + 2 3-Phosphoglycerate + rubisco carboxylation/oxygenation constraint | chloroplast | 4.1.1.39 | ATTul_0_CG10330 and ATTul_0_1G59960 | -
R01518_REV_EXP_1: D-phosphoglycerate 2,3-phosphomutase (reversible) | 3-Phosphoglycerate + 0.01638 prot_G00055 => 2-Phosphoglycerate | chloroplast | 5.4.2.11, 5.4.2.12 | ATTul_0_1G30610 | -
R00658: 2-phospho-D-glycerate hydro-lyase (phosphoenolpyruvate-forming) | 2-Phosphoglycerate + 0.0517645 prot_G00368 => H2O, water + Phosphoenolpyruvate | chloroplast | 4.2.1.11 | ATTul_0_1G66540 | -
R00658_REV: 2-phospho-D-glycerate hydro-lyase (phosphoenolpyruvate-forming) (reversible) | H2O, water + Phosphoenolpyruvate + 0.349452 prot_G00368 => 2-Phosphoglycerate | chloroplast | 4.2.1.11 | ATTul_0_1G66540 | -
R01518_EXP_1: D-phosphoglycerate 2,3-phosphomutase | 2-Phosphoglycerate + 0.00271293 prot_G00055 => 3-Phosphoglycerate | chloroplast | 5.4.2.11, 5.4.2.12 | ATTul_0_1G30610 | -
R01518_REV_EXP_2: D-phosphoglycerate 2,3-phosphomutase (reversible) | 3-Phosphoglycerate + 0.016358 prot_G00349 => 2-Phosphoglycerate | chloroplast | 5.4.2.11, 5.4.2.12 | ATTul_0_1G70340 | -
R01518_EXP_2: D-phosphoglycerate 2,3-phosphomutase | 2-Phosphoglycerate + 0.00270929 prot_G00349 => 3-Phosphoglycerate | chloroplast | 5.4.2.11, 5.4.2.12 | ATTul_0_1G70340 | -
RBC_h_EXP_2: RuBisCO | H2O, water + Ribulose 1,5-bisphosphate + CO2, carbon dioxide + 1.14905 prot_G00057 + 3.0458 prot_G01622 => 2 H+, proton + 2 3-Phosphoglycerate + rubisco carboxylation/oxygenation constraint | chloroplast | 4.1.1.39 | ATTul_0_CG10450 and ATTul_0_1G59960 | -
RBC_h_EXP_3: RuBisCO | H2O, water + Ribulose 1,5-bisphosphate + CO2, carbon dioxide + 1.14905 prot_G00057 + 3.0458 prot_G01599 => 2 H+, proton + 2 3-Phosphoglycerate + rubisco carboxylation/oxygenation constraint | chloroplast | 4.1.1.39 | ATTul_0_CG10550 and ATTul_0_1G59960 | -
RBC_h_EXP_4: RuBisCO | H2O, water + Ribulose 1,5-bisphosphate + CO2, carbon dioxide + 1.15244 prot_G01389 + 1.73374 prot_G01617 => 2 H+, proton + 2 3-Phosphoglycerate + rubisco carboxylation/oxygenation constraint | chloroplast | 4.1.1.39 | ATTul_0_CG10330 and ATTul_0_5G37650 | -
RBC_h_EXP_5: RuBisCO | H2O, water + Ribulose 1,5-bisphosphate + CO2, carbon dioxide + 1.15257 prot_G01300 + 1.73374 prot_G01617 => 2 H+, proton + 2 3-Phosphoglycerate + rubisco carboxylation/oxygenation constraint | chloroplast | 4.1.1.39 | ATTul_0_CG10330 and ATTul_0_5G37660 | -
RBC_h_EXP_6: RuBisCO | H2O, water + Ribulose 1,5-bisphosphate + CO2, carbon dioxide + 1.15244 prot_G01389 + 3.0458 prot_G01622 => 2 H+, proton + 2 3-Phosphoglycerate + rubisco carboxylation/oxygenation constraint | chloroplast | 4.1.1.39 | ATTul_0_CG10450 and ATTul_0_5G37650 | -
RBC_h_EXP_7: RuBisCO | H2O, water + Ribulose 1,5-bisphosphate + CO2, carbon dioxide + 1.15257 prot_G01300 + 3.0458 prot_G01622 => 2 H+, proton + 2 3-Phosphoglycerate + rubisco carboxylation/oxygenation constraint | chloroplast | 4.1.1.39 | ATTul_0_CG10450 and ATTul_0_5G37660 | -
RBC_h_EXP_8: RuBisCO | H2O, water + Ribulose 1,5-bisphosphate + CO2, carbon dioxide + 1.15244 prot_G01389 + 3.0458 prot_G01599 => 2 H+, proton + 2 3-Phosphoglycerate + rubisco carboxylation/oxygenation constraint | chloroplast | 4.1.1.39 | ATTul_0_CG10550 and ATTul_0_5G37650 | -
RBC_h_EXP_9: RuBisCO | H2O, water + Ribulose 1,5-bisphosphate + CO2, carbon dioxide + 1.15257 prot_G01300 + 3.0458 prot_G01599 => 2 H+, proton + 2 3-Phosphoglycerate + rubisco carboxylation/oxygenation constraint | chloroplast | 4.1.1.39 | ATTul_0_CG10550 and ATTul_0_5G37660 | -